Glycine, serine and threonine metabolism in Burkholderia pseudomallei (strain 668)
Subsystem of Path2Models BMID000000141060, a genome-scale metabolic model of Burkholderia pseudomallei (strain 668). It holds 42 reactions and 98 genes.
The model assigns no subsystems; reactions are grouped by the KEGG pathway of their KEGG reaction, so a group may be only a fragment of its pathway. Arrows are two-way because the pipeline did not curate directions.

- 2-oxoglutarate + L-2,4-diazaniumylbutyrate <-> L-aspartate 4-semialdehyde + L-glutamate in the intracellular. L-2,4-diaminobutyrate:2-oxoglutarate 4-aminotransferase (EC 2.6.1.-, 2.6.1.76), encoded by BURPS668_0514 or BURPS668_A2296 or MetaCyc_GJ9C_6221_MONOMER.
- H(+) + 4-phosphonato-L-aspartic acid(2-) + NADPH <-> L-aspartate 4-semialdehyde + NADP(+) + phosphate in the intracellular. L-Aspartate-4-semialdehyde:NADP+ oxidoreductase (phosphorylating) (EC 1.2.1.11), encoded by BURPS668_A2449 or MetaCyc_GJ9C_6371_MONOMER.
- H(+) + NADH(2-) + L-aspartate 4-semialdehyde <-> L-homoserine zwitterion + NAD(+) in the intracellular. L-Homoserine:NAD+ oxidoreductase (EC 1.1.1.3), encoded by BURPS668_2232.
- H(+) + O-phosphonato-L-homoserine(2-) + ADP <-> ATP + L-homoserine zwitterion in the intracellular. ATP:L-homoserine O-phosphotransferase (EC 2.7.1.39), encoded by BURPS668_A2556 or MetaCyc_GJ9C_6476_MONOMER.
- H(+) + L-aspartate 4-semialdehyde + NADPH <-> L-homoserine zwitterion + NADP(+) in the intracellular. L-homoserine:NADP+ oxidoreductase (EC 1.1.1.3), encoded by BURPS668_2232 or MetaCyc_GJ9C_2226_MONOMER.
- H2O + betaine aldehyde + NADP(+) <-> 2 H(+) + betaine + NADPH in the intracellular. p-Cumic alcohol:NADP+ oxidoreductase (EC 1.2.1.8), encoded by BURPS668_A1924.
- H2O + betaine aldehyde + NAD(+) <-> 2 H(+) + NADH(2-) + betaine in the intracellular. p-cumic alcohol:NAD+ oxidoreductase (EC 1.2.1.3, 1.2.1.8), encoded by BURPS668_A1924 or MetaCyc_GJ9C_5862_MONOMER.
- homocysteine zwitterion + betaine <-> N,N-dimethylglycine zwitterion + L-methionine zwitterion in the intracellular. Trimethylaminoacetate:L-homosysteine S-methyltransferase (EC 2.1.1.5), encoded by BURPS668_0413 or BURPS668_0414 or BURPS668_2923.
- H(+) + NADH(2-) + 3-phospho-hydroxypyruvate <-> 3-phospho-D-glycerate + NAD(+) in the intracellular. 3-Phospho-D-glycerate:NAD+ 2-oxidoreductase (EC 1.1.1.95), encoded by BURPS668_0143 or BURPS668_1338 or MetaCyc_GJ9C_1335_MONOMER.
- 3-phospho-D-glycerate <-> 2-phospho-D-glycerate in the intracellular. 2-Phospho-D-glycerate 2,3-phosphomutase (EC 5.4.2.1, 5.4.2.4), encoded by BURPS668_0478 or BURPS668_1315 or BURPS668_3369 or MetaCyc_GJ9C_6571_MONOMER or MetaCyc_GJ9C_477_MONOMER or MetaCyc_GJ9C_1313_MONOMER or MetaCyc_GJ9C_3362_MONOMER.
- H(+) + 3-phospho-D-glycerate + ADP <-> D-glycerate + ATP in the intracellular. ATP:(R)-glycerate 3-phosphotransferase (EC 2.7.1.31), encoded by BURPS668_2327 or BURPS668_A0262 or MetaCyc_GJ9C_4260_MONOMER or MetaCyc_GJ9C_2321_MONOMER.
- H(+) + NADH(2-) + 3-hydroxypyruvate <-> D-glycerate + NAD(+) in the intracellular. D-Glycerate:NAD+ 2-oxidoreductase (EC 1.1.1.26, 1.1.1.29, 1.1.1.79, 1.1.1.81), encoded by BURPS668_0354 or BURPS668_2809.
- H(+) + 3-hydroxypyruvate + NADPH <-> D-glycerate + NADP(+) in the intracellular. D-Glycerate:NADP+ 2-oxidoreductase (EC 1.1.1.79, 1.1.1.81, 1.1.1.92), encoded by BURPS668_0354 or BURPS668_2809.
- H(+) + betaine aldehyde + NADPH <-> NADP(+) + choline in the intracellular. R08558 (EC 1.1.1.-, 1.1.1.1), encoded by BURPS668_3995 or BURPS668_A1925.
- 2 H(+) + 2 reduced ferredoxin + dioxygen + choline <-> 2 oxidized ferredoxin + 2 H2O + betaine aldehyde in the intracellular. choline,reduced-ferredoxin:oxygen oxidoreductase (EC 1.14.15.7), encoded by BURPS668_A2537.
- choline + an oxidized electron acceptor <-> AH2 + betaine aldehyde in the intracellular. choline:acceptor 1-oxidoreductase (EC 1.1.99.1), encoded by BURPS668_3995 or BURPS668_A1925 or MetaCyc_GJ9C_5863_MONOMER.
- H(+) + NADH(2-) + betaine aldehyde <-> NAD(+) + choline in the intracellular. R08557 (EC 1.1.1.-, 1.1.1.1, 1.1.99.1), encoded by BURPS668_3995 or BURPS668_A1925.
- 2 H(+) + NADH(2-) + L-2-amino-3-oxobutanoate <-> L-threonine zwitterion + NAD(+) in the intracellular. L-threonine:NAD+ oxidoreductase (EC 1.1.1.103), encoded by BURPS668_A0006 or MetaCyc_GJ9C_4010_MONOMER.
- H(+) + NADH(2-) + lipoylprotein <-> dihydrolipoylprotein + NAD(+) in the intracellular. dihydrolipoylprotein:NAD+ oxidoreductase (EC 1.8.1.4), encoded by BURPS668_1752 or BURPS668_2610 or BURPS668_A3190.
- NH4(+) + dihydrolipoylprotein + (6R)-5,10-methylenetetrahydrofolate <-> (6S)-5,6,7,8-tetrahydrofolate + S(8)-aminomethyldihydrolipoylprotein in the intracellular. S-aminomethyldihydrolipoylprotein:(6S)-tetrahydrofolate aminomethyltransferase (ammonia-forming) (EC 2.1.2.10), encoded by BURPS668_3926 or BURPS668_3196 or BURPS668_A0828.
- CO(2) + S(8)-aminomethyldihydrolipoylprotein <-> glycine + lipoylprotein in the intracellular. glycine:lipoylprotein oxidoreductase (decarboxylating and acceptor-aminomethylating) (EC 1.4.4.2), encoded by BURPS668_3929.
- glycine + acetaldehyde <-> L-allothreonine zwitterion in the intracellular. L-Allothreonine acetaldehyde-lyase (EC 4.1.2.48, 4.1.2.49, 4.1.2.5), encoded by BURPS668_2003 or BURPS668_2111 or BURPS668_A0430 or MetaCyc_GJ9C_2000_MONOMER or MetaCyc_GJ9C_2106_MONOMER.
- H2O + sarcosine + dioxygen <-> hydrogen peroxide + glycine + formaldehyde in the intracellular. sarcosine:oxygen oxidoreductase (demethylating) (EC 1.5.3.1), encoded by BURPS668_A1951 or BURPS668_A1952 or BURPS668_A1953 or BURPS668_A1954 or MetaCyc_GJ9C_5887_MONOMER or MetaCyc_GJ9C_5889_MONOMER or MetaCyc_GJ9C_5890_MONOMER.
- H2O + Electron-transferring flavoprotein + sarcosine <-> a reduced electron-transfer flavoprotein + glycine + formaldehyde in the intracellular. sarcosine:electron-transfer flavoprotein oxidoreductase (demethylating) (EC 1.5.8.3), encoded by BURPS668_A1951 or BURPS668_A1952 or BURPS668_A1953 or BURPS668_A1954.
- (6R)-5,10-methylenetetrahydrofolate + H2O + glycine <-> L-serine + (6S)-5,6,7,8-tetrahydrofolate in the intracellular. 5,10-Methylenetetrahydrofolate:glycine hydroxymethyltransferase (EC 2.1.2.1), encoded by BURPS668_3196 or BURPS668_A0828 or BURPS668_3926 or MetaCyc_GJ9C_4804_MONOMER or MetaCyc_GJ9C_3189_MONOMER.
- H2O + L-cystathionine dizwitterion <-> homocysteine zwitterion + L-serine in the intracellular. L-serine hydro-lyase (adding homocysteine; L-cystathionine-forming) (EC 4.2.1.22), encoded by BURPS668_2508 or MetaCyc_GJ9C_4348_MONOMER or MetaCyc_GJ9C_5488_MONOMER or MetaCyc_GJ9C_2502_MONOMER.
- H2O + O-phospho-L-serine <-> L-serine + phosphate in the intracellular. O-phospho-L-serine phosphohydrolase (EC 3.1.3.2, 3.1.3.26, 3.1.3.3, 3.1.3.8), encoded by BURPS668_2157 or MetaCyc_GJ9C_5788_MONOMER or MetaCyc_GJ9C_2151_MONOMER.
- NH4(+) + pyruvate <-> L-serine in the intracellular. L-serine ammonia-lyase (EC 4.2.1.13, 4.3.1.15, 4.3.1.17, 4.3.1.19), encoded by BURPS668_3931 or BURPS668_A1955 or BURPS668_0662 or BURPS668_2364 or BURPS668_3024 or BURPS668_A1809 or MetaCyc_GJ9C_5891_MONOMER or MetaCyc_GJ9C_3923_MONOMER.
- H(+) + CMP + 3-sn-phosphatidyl-L-serine <-> a CDP-diacylglycerol + L-serine in the intracellular. CDP-diacylglycerol:L-serine 3-phosphatidyltransferase (EC 2.7.8.8), encoded by BURPS668_1278 or MetaCyc_GJ9C_1276_MONOMER.
- H2O + D-glyceraldehyde 3-phosphate + L-tryptophan zwitterion <-> L-serine + (1S,2R)-1-C-(indol-3-yl)glycerol 3-phosphate(2-) in the intracellular. L-serine hydro-lyase [adding 1-C-(indol-3-yl)glycerol 3-phosphate; L-tryptophan and glyceraldehyde-3-phosphate-forming] (EC 4.2.1.20), encoded by BURPS668_A2443 or BURPS668_A2445 or MetaCyc_GJ9C_6365_MONOMER or MetaCyc_GJ9C_6367_MONOMER.
- H2O + L-cysteine zwitterion <-> H(+) + L-serine + hydrogen sulfide in the intracellular. L-serine hydro-lyase (adding hydrogen sulfide, L-cysteine-forming) (EC 4.2.1.22, 4.4.1.1), encoded by BURPS668_2508.
- L-serine + glyoxylate <-> glycine + 3-hydroxypyruvate in the intracellular. L-Serine:glyoxylate aminotransferase (EC 2.6.1.45), encoded by BURPS668_3196 or BURPS668_A0828.
- glycine + acetaldehyde <-> L-threonine zwitterion in the intracellular. L-threonine acetaldehyde-lyase (glycine-forming) (EC 4.1.2.48, 4.1.2.5), encoded by BURPS668_2003 or BURPS668_2111 or BURPS668_A0430 or MetaCyc_GJ9C_4419_MONOMER.
- NH4(+) + 2-oxobutanoate <-> L-threonine zwitterion in the intracellular. L-threonine ammonia-lyase (2-oxobutanoate-forming) (EC 4.3.1.19), encoded by BURPS668_0662 or BURPS668_2364 or BURPS668_3024 or BURPS668_A1809 or MetaCyc_GJ9C_2358_MONOMER or MetaCyc_GJ9C_5753_MONOMER or MetaCyc_GJ9C_661_MONOMER or MetaCyc_GJ9C_3017_MONOMER.
- O-phosphonato-L-homoserine(2-) + H2O <-> L-threonine zwitterion + phosphate in the intracellular. O-phospho-L-homoserine phosphate-lyase (adding water;L-threonine-forming) (EC 4.2.3.1, 4.2.99.2), encoded by BURPS668_2231 or MetaCyc_GJ9C_2225_MONOMER.
- H(+) + CoA + L-2-amino-3-oxobutanoate <-> acetyl-CoA(4-) + glycine in the intracellular. Acetyl-CoA:glycine C-acetyltransferase (EC 2.3.1.29, 2.3.1.37), encoded by BURPS668_A0005 or MetaCyc_GJ9C_4009_MONOMER.
- H2O + glycine + dioxygen <-> NH4(+) + hydrogen peroxide + glyoxylate in the intracellular. glycine:oxygen oxidoreductase (deaminating) (EC 1.4.3.19, 1.4.3.3), encoded by MetaCyc_GJ9C_6233_MONOMER or MetaCyc_GJ9C_3674_MONOMER.
- NH4(+) + pyruvate <-> D-serine zwitterion in the intracellular. D-serine ammonia-lyase (EC 4.3.1.18), encoded by BURPS668_0656 or BURPS668_A2980 or MetaCyc_GJ9C_6892_MONOMER.
- H2O + L-cystathionine dizwitterion <-> NH4(+) + 2-oxobutanoate + L-cysteine zwitterion in the intracellular. L-cystathionine cysteine-lyase (deaminating; 2-oxobutanoate-forming) (EC 4.4.1.1), encoded by MetaCyc_GJ9C_5488_MONOMER.
- NH4(+) + hydrogen peroxide + methylglyoxal <-> ammonioacetone + H2O + dioxygen in the intracellular. aminoacetone:oxygen oxidoreductase(deaminating) (EC 1.4.3.21, 1.4.3.4), no gene assigned.
- 2-oxoglutarate + O-phospho-L-serine <-> 3-phospho-hydroxypyruvate + L-glutamate in the intracellular. 3-Phosphoserine:2-oxoglutarate aminotransferase (EC 2.6.1.52), encoded by BURPS668_2512 or BURPS668_2886 or MetaCyc_GJ9C_2506_MONOMER or MetaCyc_GJ9C_2880_MONOMER.
- ATP + L-aspartate(1-) <-> 4-phosphonato-L-aspartic acid(2-) + ADP in the intracellular. ATP:L-aspartate 4-phosphotransferase (EC 2.7.2.4), encoded by BURPS668_2540 or MetaCyc_GJ9C_2534_MONOMER.